One carbon pool by folate in an organism or community that the file does not name
Subsystem of 1496.3125.PATRIC.KEGGprot.bhi (csbl/cdifficile_diet_interactions), a genome-scale metabolic model of an organism or community that the file does not name. It holds 14 reactions and 8 genes.
The model file names no subsystems; reactions are grouped by the subsystem or pathway that their identifiers have in BiGG, VMH, KEGG or MetaCyc, so a group may be only a fragment of its pathway.
Identifiers like cdc:CD196_3246 are KEGG genes, often of other species, which seem to stand in for this genome's matching genes.

reaction | equation | compartment | EC | gene rule | PMID
5-Formyltetrahydrofolate Cyclo-Ligase | 5-Formyltetrahydrofolate + ATP -> 5-10-Methenyltetrahydrofolate + ADP + Phosphate | cytosol | 6.3.3.2 | cdc:CD196_3246 | -
Methenyltetrahydrofolate Cyclohydrolase | H+ + 10-Formyltetrahydrofolate <-> H2O + 5-10-Methenyltetrahydrofolate | cytosol | 3.5.4.9 | pdc:CDIF630_00836 | -
Methylenetetrahydrofolate Dehydrogenase (Nadp+) | NADPH + 5-10-Methenyltetrahydrofolate <-> NADP + 5-10-Methylenetetrahydrofolate | cytosol | 1.5.1.5 | pdc:CDIF630_00836 | -
5-Methyltetrahydrofolate:Nad+ Oxidoreductase | NADH + H+ + 5-10-Methylenetetrahydrofolate <-> NAD + 5-Methyltetrahydrofolate | cytosol | 1.5.1.20 | cdc:CD196_0667 or tid:Thein_1161 | -
5,10-methylenetetrahydrofolate reductase (FADH)-(NADP) | NADPH + H+ + 5-10-Methylenetetrahydrofolate <-> NADP + 5-Methyltetrahydrofolate | cytosol | 1.5.1.20 | cdc:CD196_0667 or tid:Thein_1161 | -
5-Formiminotetrahydrofolate ammonia-lyase (cyclizing) | 5-Formiminotetrahydrofolate + 2 H+ <-> NH3 + 5-10-Methenyltetrahydrofolate | cytosol | 4.3.1.4 | bbau:AEM51_01765 | -
5-Formyltetrahydrofolate:L-glutamate N-formiminotransferase | L-Glutamate + 5-Formyltetrahydrofolate -> N-Formyl-L-glutamate + H+ + Tetrahydrofolate | cytosol | 2.1.2.5 | bbau:AEM51_01765 | -
5,6,7,8-Tetrahydrofolate:Nadp+ Oxidoreductase | Folate + 2 NADPH + 2 H+ <-> 2 NADP + Tetrahydrofolate | cytosol | 1.5.1.3 | pmo:Pmob_0026 or cdc:CD196_0056 | -
5,6,7,8-tetrahydrofolate:NADP+ oxidoreductase | NADP + Tetrahydrofolate <-> NADPH + H+ + Dihydrofolate | cytosol | 1.5.1.3 | pmo:Pmob_0026 or cdc:CD196_0056 | -
Dihydrofolate:NAD+ oxidoreductase | Dihydrofolate + NAD <-> NADH + H+ + Folate | cytosol | 1.5.1.3 | pmo:Pmob_0026 or cdc:CD196_0056 | -
5,6,7,8-Tetrahydrofolate:NAD+ oxidoreductase | 2 NAD + Tetrahydrofolate <-> 2 NADH + 2 H+ + Folate | cytosol | 1.5.1.3 | pmo:Pmob_0026 or cdc:CD196_0056 | -
Dihydrofolate:NADP+ oxidoreductase | NADP + Dihydrofolate <-> NADPH + H+ + Folate | cytosol | 1.5.1.3 | pmo:Pmob_0026 or cdc:CD196_0056 | -
5,6,7,8-Tetrahydrofolate:NAD+ oxidoreductase | NADH + H+ + Dihydrofolate <-> NAD + Tetrahydrofolate | cytosol | 1.5.1.3 | pmo:Pmob_0026 or cdc:CD196_0056 | -
Formate--Tetrahydrofolate Ligase | ATP + Formate + Tetrahydrofolate <-> ADP + Phosphate + 10-Formyltetrahydrofolate | cytosol | 6.3.4.3 | cdf:CD630_07180 | -